Beta-alanine metabolism in Bacillus cereus VD133
Subsystem of AGORA2 Bacillus cereus VD133, a genome-scale metabolic model of Bacillus cereus VD133, version 2.01. It holds 9 reactions and 20 genes.

- 3-hydroxypropanoyl-CoA(4-) + Water -> 3-hydroxypropionate + Coenzyme A + proton in the cytosol. 3-Hydroxyisobutyryl-Coenzyme A Hydrolase (EC 3.1.2.4), encoded by IIU_RS08915. MetaNetX MNXR160.
- 4-Aminobutanal + Water + Nicotinamide adenine dinucleotide -> 4-Aminobutanoate + 2 proton + Nicotinamide adenine dinucleotide - reduced in the cytosol. Aminobutyraldehyde Dehydrogenase (EC 1.2.1.-, 1.2.1.19, 1.2.1.3), encoded by (WP_000028382.1 or IIU_RS26715 or IIU_RS03570) or (IIU_RS22620 or WP_000591702.1 or IIU_RS09235 or WP_000414846.1). Rhea 19108; KEGG R02549; MetaNetX MNXR95191.
- 4-Aminobutanal + Water + Nicotinamide adenine dinucleotide phosphate <-> 4-Aminobutanoate + 2 proton + Nicotinamide adenine dinucleotide phosphate - reduced in the cytosol. 4-Aminobutyraldehyde:nad[c]+ oxidoreductase (EC 1.2.1.3), encoded by WP_000028382.1 or IIU_RS03570 or IIU_RS26715. MetaNetX MNXR14923.
- L-aspartate + proton -> beta-alanine + Carbon dioxide in the cytosol. Aspartate 1-Decarboxylase (EC 4.1.1.11, 4.1.1.15), encoded by 1053233.3.1023.peg. Rhea 19500; KEGG R00489; MetaNetX MNXR96077.
- beta-alanine + Pyruvate <-> L-alanine + 3-oxopropanoate in the cytosol. B-alanine-pyruvate aminotransferase (EC 2.6.1.18), encoded by WP_016109898.1 or WP_000312924.1. MetaNetX MNXR738.
- beta-Alanopine + Water + Nicotinamide adenine dinucleotide <-> beta-alanine + proton + Nicotinamide adenine dinucleotide - reduced + Pyruvate in the cytosol. N-(D-1-carboxyethyl)-beta-alanine:NAD+ oxidoreductase(beta-alanine-forming), encoded by IIU_RS33635 or WP_000637207.1 or IIU_RS08410.
- Water + N-Acetyl-beta-alanine <-> Acetate + beta-alanine in the cytosol. N-Acetyl-beta-alanine amidohydrolase, encoded by WP_002103552.1 or IIU_RS23920.
- beta-Alanyl-CoA <-> proton + Ammonium + acryloyl-CoA(4-) in the cytosol. beta-Alanyl-CoA cmmonia-lyase, encoded by IIU_RS16300 or WP_016110790.1 or IIU_RS26740 or WP_000813961.1.
- beta-Aminopropion aldehyde + Water + Nicotinamide adenine dinucleotide -> beta-alanine + 2 proton + Nicotinamide adenine dinucleotide - reduced in the cytosol. Beta-Aminopropion Aldehyde:NAD+ Oxidoreductase, encoded by WP_000028382.1 or IIU_RS26715 or IIU_RS03570. MetaNetX MNXR95891.